AGORA2 Escherichia coli PA10: Transport, periplasmatic (part 2 of 5)
Organism: Escherichia coli PA10
1127 reactions.

210. N-(4-Hydroxyphenyl)Propanamide Glucuronide (AM5 Glucuronide) diffusion extracellular to periplasm
   N-(4-Hydroxyphenyl)Propanamide Glucuronide (AM5 Glucuronide) [extracellular space] <-> N-(4-Hydroxyphenyl)Propanamide Glucuronide (AM5 Glucuronide) [periplasm]

211. Glucuronate transport in via proton symport N-(4-Hydroxyphenyl)Propanamide Glucuronide (AM5 Glucuronide), periplasmatic
   N-(4-Hydroxyphenyl)Propanamide Glucuronide (AM5 Glucuronide) [periplasm] + H+ [periplasm] -> N-(4-Hydroxyphenyl)Propanamide Glucuronide (AM5 Glucuronide) [cytosol] + H+ [cytosol]

212. beta-glucuronidase reaction product export N-(4-Hydroxyphenyl)Propanamide (AM5), periplasmatic
   N-(4-Hydroxyphenyl)Propanamide (AM5) [cytosol] -> N-(4-Hydroxyphenyl)Propanamide (AM5) [periplasm]

213. N-(4-Hydroxyphenyl)Propanamide (AM5) diffusion extracellular to periplasm
   N-(4-Hydroxyphenyl)Propanamide (AM5) [extracellular space] <-> N-(4-Hydroxyphenyl)Propanamide (AM5) [periplasm]

214. Desmethylnoralfentanil Glucuronide (AM6 Glucuronide) diffusion extracellular to periplasm
   Desmethylnoralfentanil Glucuronide (AM6 Glucuronide) [extracellular space] <-> Desmethylnoralfentanil Glucuronide (AM6 Glucuronide) [periplasm]

215. Glucuronate transport in via proton symport Desmethylnoralfentanil Glucuronide (AM6 Glucuronide), periplasmatic
   Desmethylnoralfentanil Glucuronide (AM6 Glucuronide) [periplasm] + H+ [periplasm] -> Desmethylnoralfentanil Glucuronide (AM6 Glucuronide) [cytosol] + H+ [cytosol]

216. beta-glucuronidase reaction product export Desmethylnoralfentanil (AM6), periplasmatic
   Desmethylnoralfentanil (AM6) [cytosol] -> Desmethylnoralfentanil (AM6) [periplasm]

217. Desmethylnoralfentanil (AM6) diffusion extracellular to periplasm
   Desmethylnoralfentanil (AM6) [extracellular space] <-> Desmethylnoralfentanil (AM6) [periplasm]

218. Carboxylamiodarone Glucuronide (M19) diffusion extracellular to periplasm
   Carboxylamiodarone Glucuronide (M19) [extracellular space] <-> Carboxylamiodarone Glucuronide (M19) [periplasm]

219. Glucuronate transport in via proton symport Carboxylamiodarone Glucuronide (M19), periplasmatic
   Carboxylamiodarone Glucuronide (M19) [periplasm] + H+ [periplasm] -> Carboxylamiodarone Glucuronide (M19) [cytosol] + H+ [cytosol]

220. beta-glucuronidase reaction product export Carboxylamiodarone (M12), periplasmatic
   Carboxylamiodarone (M12) [cytosol] -> Carboxylamiodarone (M12) [periplasm]

221. Carboxylamiodarone (M12) diffusion extracellular to periplasm
   Carboxylamiodarone (M12) [extracellular space] <-> Carboxylamiodarone (M12) [periplasm]

222. Amiodarone Glucuronide (M16) diffusion extracellular to periplasm
   Amiodarone Glucuronide (M16) [extracellular space] <-> Amiodarone Glucuronide (M16) [periplasm]

223. Glucuronate transport in via proton symport Amiodarone Glucuronide (M16), periplasmatic
   Amiodarone Glucuronide (M16) [periplasm] + H+ [periplasm] -> Amiodarone Glucuronide (M16) [cytosol] + H+ [cytosol]

224. beta-glucuronidase reaction product export Amiodarone, periplasmatic
   Amiodarone [cytosol] -> Amiodarone [periplasm]

225. Amiodarone diffusion extracellular to periplasm
   Amiodarone [extracellular space] <-> Amiodarone [periplasm]

226. Amantadine M6 Glucuronide diffusion extracellular to periplasm
   Amantadine M6 Glucuronide [extracellular space] <-> Amantadine M6 Glucuronide [periplasm]

227. Glucuronate transport in via proton symport Amantadine M6 Glucuronide, periplasmatic
   Amantadine M6 Glucuronide [periplasm] + H+ [periplasm] -> Amantadine M6 Glucuronide [cytosol] + H+ [cytosol]

228. beta-glucuronidase reaction product export Oxidation Product Of M3 M6, periplasmatic
   Oxidation Product Of M3 M6 [cytosol] -> Oxidation Product Of M3 M6 [periplasm]

229. Oxidation Product Of M3 M6 diffusion extracellular to periplasm
   Oxidation Product Of M3 M6 [extracellular space] <-> Oxidation Product Of M3 M6 [periplasm]

230. 4-Aminobenzoylglycine Glucuronide diffusion extracellular to periplasm
   4-Aminobenzoylglycine Glucuronide [extracellular space] <-> 4-Aminobenzoylglycine Glucuronide [periplasm]

231. Glucuronate transport in via proton symport 4-Aminobenzoylglycine Glucuronide, periplasmatic
   4-Aminobenzoylglycine Glucuronide [periplasm] + H+ [periplasm] -> 4-Aminobenzoylglycine Glucuronide [cytosol] + H+ [cytosol]

232. beta-glucuronidase reaction product export 4-Aminobenzoylglycine, periplasmatic
   4-Aminobenzoylglycine [cytosol] -> 4-Aminobenzoylglycine [periplasm]

233. 4-Aminobenzoylglycine diffusion extracellular to periplasm
   4-Aminobenzoylglycine [extracellular space] <-> 4-Aminobenzoylglycine [periplasm]

234. 7-Amino Nitrozepam diffusion extracellular to periplasm
   7-Amino Nitrozepam [extracellular space] <-> 7-Amino Nitrozepam [periplasm]

235. L-arabinose diffusion extracellular to periplasm
   L-arabinose [extracellular space] <-> L-arabinose [periplasm]

236. L-arabinose transport via ABC system, periplasmatic, EC 3.6.3.17
   L-arabinose [periplasm] + ATP [cytosol] + H2O [cytosol] -> ADP [cytosol] + L-arabinose [cytosol] + H+ [cytosol] + phosphate [cytosol]

237. Arbutin diffusion extracellular to periplasm
   Arbutin [extracellular space] <-> Arbutin [periplasm]

238. arbutin transport via PEP:Pyr PTS, periplasmatic
   Arbutin [periplasm] + Phosphoenolpyruvate [cytosol] -> Arbutin 6-phosphate [cytosol] + Pyruvate [cytosol]

239. L-arginine diffusion extracellular to periplasm
   L-arginine [extracellular space] <-> L-arginine [periplasm]

240. Y+Lat2 Utilized Transport, periplasmatic
   L-arginine [periplasm] + Ornithine [cytosol] <-> L-arginine [cytosol] + Ornithine [periplasm]

241. ornithine transport via ABC system, periplasmatic, EC 3.6.3.21
   ATP [cytosol] + H2O [cytosol] + Ornithine [periplasm] -> ADP [cytosol] + H+ [cytosol] + Ornithine [cytosol] + phosphate [cytosol]

242. putrescine/ornithine antiporter, periplasmatic
   Ornithine [cytosol] + Putrescine [periplasm] <-> Ornithine [periplasm] + Putrescine [cytosol]

243. Ornithine diffusion extracellular to periplasm
   Ornithine [extracellular space] <-> Ornithine [periplasm]

244. putrescine excretion (cytosol to extracellular), periplasmatic
   Putrescine [cytosol] -> Putrescine [periplasm]

245. Putrescine-ABC transport, periplasmatic, EC 3.6.3.31
   ATP [cytosol] + H2O [cytosol] + Putrescine [periplasm] -> ADP [cytosol] + H+ [cytosol] + phosphate [cytosol] + Putrescine [cytosol]

246. putrescine transport in via proton symport, periplasmatic
   H+ [periplasm] + Putrescine [periplasm] -> H+ [cytosol] + Putrescine [cytosol]

247. Putrescine diffusion extracellular to periplasm
   Putrescine [extracellular space] <-> Putrescine [periplasm]

248. L-asparagine diffusion extracellular to periplasm
   L-asparagine [extracellular space] <-> L-asparagine [periplasm]

249. L-asparagine reversible transport via proton symport, periplasmatic
   L-asparagine [periplasm] + H+ [periplasm] <-> L-asparagine [cytosol] + H+ [cytosol]

250. arsenite diffusion extracellular to periplasm
   arsenite [extracellular space] <-> arsenite [periplasm]

251. arsenite transport via diffusion, periplasmatic
   arsenite [periplasm] <-> arsenite [cytosol]

252. arsenate diffusion extracellular to periplasm
   arsenate [extracellular space] <-> arsenate [periplasm]

253. Arsenate transport via permease, periplasmatic
   arsenate [periplasm] <-> arsenate [cytosol]

254. L-aspartate diffusion extracellular to periplasm
   L-aspartate [extracellular space] <-> L-aspartate [periplasm]

255. L-aspartate transport via ABC system, periplasmatic, EC 3.6.3.21
   L-aspartate [periplasm] + ATP [cytosol] + H2O [cytosol] -> ADP [cytosol] + L-aspartate [cytosol] + H+ [cytosol] + phosphate [cytosol]

256. Aspartate transport via proton symport (2 H) irreversible, periplasmatic
   L-aspartate [periplasm] + 2 H+ [periplasm] -> L-aspartate [cytosol] + 2 H+ [cytosol]

257. L-asparate transport via proton symport (3 H), periplasmatic
   L-aspartate [periplasm] + 3 H+ [periplasm] -> L-aspartate [cytosol] + 3 H+ [cytosol]

258. beta-glucuronidase reaction product export atorvastatin-acid, periplasmatic
   atorvastatin-acid [cytosol] -> atorvastatin-acid [periplasm]

259. atorvastatin-acid diffusion extracellular to periplasm
   atorvastatin-acid [extracellular space] <-> atorvastatin-acid [periplasm]

260. atorvastatin-acyl-glucuronide / G2 diffusion extracellular to periplasm
   atorvastatin-acyl-glucuronide / G2 [extracellular space] <-> atorvastatin-acyl-glucuronide / G2 [periplasm]

261. Glucuronate transport in via proton symport atorvastatin-acyl-glucuronide / G2, periplasmatic
   atorvastatin-acyl-glucuronide / G2 [periplasm] + H+ [periplasm] -> atorvastatin-acyl-glucuronide / G2 [cytosol] + H+ [cytosol]

262. atorvastatin-ether-glucuronide -G1 diffusion extracellular to periplasm
   atorvastatin-ether-glucuronide -G1 [extracellular space] <-> atorvastatin-ether-glucuronide -G1 [periplasm]

263. Glucuronate transport in via proton symport atorvastatin-ether-glucuronide -G1, periplasmatic
   atorvastatin-ether-glucuronide -G1 [periplasm] + H+ [periplasm] -> atorvastatin-ether-glucuronide -G1 [cytosol] + H+ [cytosol]

264. atorvastatin-lactone-ether-glucuronide / G3 diffusion extracellular to periplasm
   atorvastatin-lactone-ether-glucuronide / G3 [extracellular space] <-> atorvastatin-lactone-ether-glucuronide / G3 [periplasm]

265. Glucuronate transport in via proton symport atorvastatin-lactone-ether-glucuronide / G3, periplasmatic
   atorvastatin-lactone-ether-glucuronide / G3 [periplasm] + H+ [periplasm] -> atorvastatin-lactone-ether-glucuronide / G3 [cytosol] + H+ [cytosol]

266. beta-glucuronidase reaction product export atorvastatin-lactone, periplasmatic
   atorvastatin-lactone [cytosol] -> atorvastatin-lactone [periplasm]

267. atorvastatin-lactone diffusion extracellular to periplasm
   atorvastatin-lactone [extracellular space] <-> atorvastatin-lactone [periplasm]

268. Bis-(P-Hydroxy-Phenyl)-Pyridyl-2-Methane Glucuronide diffusion extracellular to periplasm
   Bis-(P-Hydroxy-Phenyl)-Pyridyl-2-Methane Glucuronide [extracellular space] <-> Bis-(P-Hydroxy-Phenyl)-Pyridyl-2-Methane Glucuronide [periplasm]

269. Glucuronate transport in via proton symport Bis-(P-Hydroxy-Phenyl)-Pyridyl-2-Methane Glucuronide, periplasmatic
   Bis-(P-Hydroxy-Phenyl)-Pyridyl-2-Methane Glucuronide [periplasm] + H+ [periplasm] -> Bis-(P-Hydroxy-Phenyl)-Pyridyl-2-Methane Glucuronide [cytosol] + H+ [cytosol]

270. beta-glucuronidase reaction product export (Bis-(P-Hydroxyphenyl)-Pyridyl-2-Methane, periplasmatic
   (Bis-(P-Hydroxyphenyl)-Pyridyl-2-Methane [cytosol] -> (Bis-(P-Hydroxyphenyl)-Pyridyl-2-Methane [periplasm]

271. (Bis-(P-Hydroxyphenyl)-Pyridyl-2-Methane diffusion extracellular to periplasm
   (Bis-(P-Hydroxyphenyl)-Pyridyl-2-Methane [extracellular space] <-> (Bis-(P-Hydroxyphenyl)-Pyridyl-2-Methane [periplasm]

272. beta-glucuronidase reaction product export BILR 355, periplasmatic
   BILR 355 [cytosol] -> BILR 355 [periplasm]

273. BILR 355 diffusion extracellular to periplasm
   BILR 355 [extracellular space] <-> BILR 355 [periplasm]

274. BILR M10 diffusion extracellular to periplasm
   BILR M10 [extracellular space] <-> BILR M10 [periplasm]

275. Glucuronate transport in via proton symport BILR M10, periplasmatic
   BILR M10 [periplasm] + H+ [periplasm] -> BILR M10 [cytosol] + H+ [cytosol]

276. BILR M12 diffusion extracellular to periplasm
   BILR M12 [extracellular space] <-> BILR M12 [periplasm]

277. Glucuronate transport in via proton symport BILR M12, periplasmatic
   BILR M12 [periplasm] + H+ [periplasm] -> BILR M12 [cytosol] + H+ [cytosol]

278. beta-glucuronidase reaction product export BILR M14, periplasmatic
   BILR M14 [cytosol] -> BILR M14 [periplasm]

279. BILR M14 diffusion extracellular to periplasm
   BILR M14 [extracellular space] <-> BILR M14 [periplasm]

280. BILR M15 diffusion extracellular to periplasm
   BILR M15 [extracellular space] <-> BILR M15 [periplasm]

281. Glucuronate transport in via proton symport BILR M15, periplasmatic
   BILR M15 [periplasm] + H+ [periplasm] -> BILR M15 [cytosol] + H+ [cytosol]

282. BILR M16 diffusion extracellular to periplasm
   BILR M16 [extracellular space] <-> BILR M16 [periplasm]

283. Glucuronate transport in via proton symport BILR M16, periplasmatic
   BILR M16 [periplasm] + H+ [periplasm] -> BILR M16 [cytosol] + H+ [cytosol]

284. beta-glucuronidase reaction product export BILR M7, periplasmatic
   BILR M7 [cytosol] -> BILR M7 [periplasm]

285. BILR M7 diffusion extracellular to periplasm
   BILR M7 [extracellular space] <-> BILR M7 [periplasm]

286. Bosentan Glucuronide diffusion extracellular to periplasm
   Bosentan Glucuronide [extracellular space] <-> Bosentan Glucuronide [periplasm]

287. Glucuronate transport in via proton symport Bosentan Glucuronide, periplasmatic
   Bosentan Glucuronide [periplasm] + H+ [periplasm] -> Bosentan Glucuronide [cytosol] + H+ [cytosol]

288. beta-glucuronidase reaction product export Bosentan, periplasmatic
   Bosentan [cytosol] -> Bosentan [periplasm]

289. Bosentan diffusion extracellular to periplasm
   Bosentan [extracellular space] <-> Bosentan [periplasm]

290. Biotin diffusion extracellular to periplasm
   Biotin [extracellular space] <-> Biotin [periplasm]

291. Biotin uptake via permease (reversible), periplasmatic
   Biotin [periplasm] <-> Biotin [cytosol]

292. butanesulfonate diffusion extracellular to periplasm
   butanesulfonate [extracellular space] <-> butanesulfonate [periplasm]

293. butanesulfonate transport via ABC system, periplasmatic
   ATP [cytosol] + butanesulfonate [periplasm] + H2O [cytosol] -> ADP [cytosol] + butanesulfonate [cytosol] + H+ [cytosol] + phosphate [cytosol]

294. Benzamide transport via proton symport, periplasm
   Benzamide [periplasm] + H+ [periplasm] <-> Benzamide [cytosol] + H+ [cytosol]

295. Benzoic Acid Glucuronide diffusion extracellular to periplasm
   Benzoic Acid Glucuronide [extracellular space] <-> Benzoic Acid Glucuronide [periplasm]

296. Glucuronate transport in via proton symport Benzoic Acid Glucuronide, periplasmatic
   Benzoic Acid Glucuronide [periplasm] + H+ [periplasm] -> Benzoic Acid Glucuronide [cytosol] + H+ [cytosol]

297. beta-glucuronidase reaction product export Benzoate, periplasmatic
   benzoate [cytosol] -> benzoate [periplasm]

298. benzoate diffusion extracellular to periplasm
   benzoate [extracellular space] <-> benzoate [periplasm]

299. chenodeoxycholate diffusion extracellular to periplasm
   chenodeoxycholate [extracellular space] <-> chenodeoxycholate [periplasm]

300. Bile acid transport, chenodeoxycholate, periplasmatic
   chenodeoxycholate [periplasm] + H+ [periplasm] <-> chenodeoxycholate [cytosol] + H+ [cytosol]

301. calcium(2+) diffusion extracellular to periplasm, EC 3.6.3.8
   calcium(2+) [extracellular space] <-> calcium(2+) [periplasm]

302. Calcium transport via proton antiport, irreversible, periplasmatic
   calcium(2+) [periplasm] + H+ [cytosol] -> calcium(2+) [cytosol] + H+ [periplasm]

303. S-carboxy ibuprofen glucuronide diffusion extracellular to periplasm
   S-carboxy ibuprofen glucuronide [extracellular space] <-> S-carboxy ibuprofen glucuronide [periplasm]

304. Glucuronate transport in via proton symport (in),S-carboxy ibuprofen glucuronide, periplasmatic
   S-carboxy ibuprofen glucuronide [periplasm] + H+ [periplasm] -> S-carboxy ibuprofen glucuronide [cytosol] + H+ [cytosol]

305. beta-glucuronidase reaction product export,S-carboxy ibuprofen, periplasmatic
   S-carboxy ibuprofen [cytosol] -> S-carboxy ibuprofen [periplasm]

306. S-carboxy ibuprofen diffusion extracellular to periplasm
   S-carboxy ibuprofen [extracellular space] <-> S-carboxy ibuprofen [periplasm]

307. Cob(I)alamin diffusion extracellular to periplasm
   Cob(I)alamin [extracellular space] <-> Cob(I)alamin [periplasm]

308. Cob(1)alamin transport via ABC system, periplasmatic, EC 3.6.3.33
   ATP [cytosol] + Cob(I)alamin [periplasm] + H2O [cytosol] -> ADP [cytosol] + Cob(I)alamin [cytosol] + H+ [cytosol] + phosphate [cytosol]

309. Cobalamin secretion, periplasmatic
   Cob(I)alamin [cytosol] -> Cob(I)alamin [periplasm]

310. Cob(II)alamin diffusion extracellular to periplasm
   Cob(II)alamin [extracellular space] <-> Cob(II)alamin [periplasm]

311. Cob(II)alamin transport via ABC system, periplasmatic
   ATP [cytosol] + Cob(II)alamin [periplasm] + H2O [cytosol] -> ADP [cytosol] + Cob(II)alamin [cytosol] + H+ [cytosol] + phosphate [cytosol]

312. Carbamazepine Glucuronide diffusion extracellular to periplasm
   Carbamazepine Glucuronide [extracellular space] <-> Carbamazepine Glucuronide [periplasm]

313. Glucuronate transport in via proton symport Carbamazepine Glucuronide, periplasmatic
   Carbamazepine Glucuronide [periplasm] + H+ [periplasm] -> Carbamazepine Glucuronide [cytosol] + H+ [cytosol]

314. beta-glucuronidase reaction product export Carbamazepine, periplasmatic
   Carbamazepine [cytosol] -> Carbamazepine [periplasm]

315. Carbamazepine diffusion extracellular to periplasm
   Carbamazepine [extracellular space] <-> Carbamazepine [periplasm]

316. cadmium transport out via ABC system, periplasmatic
   ATP [cytosol] + Cadmium [cytosol] + H2O [cytosol] -> ADP [cytosol] + Cadmium [periplasm] + H+ [cytosol] + phosphate [cytosol]

317. Cadmium diffusion extracellular to periplasm
   Cadmium [extracellular space] <-> Cadmium [periplasm]

318. CD6168 Glucuronide diffusion extracellular to periplasm
   CD6168 Glucuronide [extracellular space] <-> CD6168 Glucuronide [periplasm]

319. Glucuronate transport in via proton symport CD6168 Glucuronide, periplasmatic
   CD6168 Glucuronide [periplasm] + H+ [periplasm] -> CD6168 Glucuronide [cytosol] + H+ [cytosol]

320. beta-glucuronidase reaction product export CD6168, periplasmatic
   CD6168 [cytosol] -> CD6168 [periplasm]

321. CD6168 diffusion extracellular to periplasm
   CD6168 [extracellular space] <-> CD6168 [periplasm]

322. L-cysteinylglycine diffusion extracellular to periplasm
   L-cysteinylglycine [extracellular space] <-> L-cysteinylglycine [periplasm]

323. L-cysteinylglycine transport via ABC system, periplasmatic
   ATP [cytosol] + L-cysteinylglycine [periplasm] + H2O [cytosol] -> ADP [cytosol] + L-cysteinylglycine [cytosol] + H+ [cytosol] + phosphate [cytosol]

324. Chloramphenicol 3-Glucuronide diffusion extracellular to periplasm
   Chloramphenicol 3-Glucuronide [extracellular space] <-> Chloramphenicol 3-Glucuronide [periplasm]

325. Glucuronate transport in via proton symport Chloramphenicol 3-Glucuronide, periplasmatic
   Chloramphenicol 3-Glucuronide [periplasm] + H+ [periplasm] -> Chloramphenicol 3-Glucuronide [cytosol] + H+ [cytosol]

326. beta-glucuronidase reaction product export Chloramphenicol, periplasmatic
   Chloramphenicol [cytosol] -> Chloramphenicol [periplasm]

327. Chloramphenicol diffusion extracellular to periplasm
   Chloramphenicol [extracellular space] <-> Chloramphenicol [periplasm]

328. Cholate diffusion extracellular to periplasm
   Cholate [extracellular space] <-> Cholate [periplasm]

329. Bile acid transport, cholate, periplasmatic
   Cholate [periplasm] + H+ [periplasm] <-> Cholate [cytosol] + H+ [cytosol]

330. Choline diffusion extracellular to periplasm
   Choline [extracellular space] <-> Choline [periplasm]

331. choline transport via proton symport, reversible, periplasmatic
   Choline [periplasm] + H+ [periplasm] <-> Choline [cytosol] + H+ [cytosol]

332. Citrate diffusion extracellular to periplasm
   Citrate [extracellular space] <-> Citrate [periplasm]

333. Citrate transport via succinate antiport, periplasmatic
   Citrate [periplasm] + Succinate [cytosol] <-> Citrate [cytosol] + Succinate [periplasm]

334. succinate transport via proton symport (2 H), periplasmatic
   2 H+ [periplasm] + Succinate [periplasm] -> 2 H+ [cytosol] + Succinate [cytosol]

335. Succinate transport via diffusion, periplasmatic
   Succinate [cytosol] <-> Succinate [periplasm]

336. Succintate transport via proton symport (3 H), periplasmatic
   3 H+ [periplasm] + Succinate [periplasm] -> 3 H+ [cytosol] + Succinate [cytosol]

337. Succinate diffusion extracellular to periplasm
   Succinate [extracellular space] <-> Succinate [periplasm]

338. Carboxycelecoxib Glucuronide diffusion extracellular to periplasm
   Carboxycelecoxib Glucuronide [extracellular space] <-> Carboxycelecoxib Glucuronide [periplasm]

339. Glucuronate transport in via proton symport Carboxycelecoxib Glucuronide, periplasmatic
   Carboxycelecoxib Glucuronide [periplasm] + H+ [periplasm] -> Carboxycelecoxib Glucuronide [cytosol] + H+ [cytosol]

340. beta-glucuronidase reaction product export Carboxycelecoxib, periplasmatic
   Carboxycelecoxib [cytosol] -> Carboxycelecoxib [periplasm]

341. Carboxycelecoxib diffusion extracellular to periplasm
   Carboxycelecoxib [extracellular space] <-> Carboxycelecoxib [periplasm]

342. Celecoxib Glucuronide diffusion extracellular to periplasm
   Celecoxib Glucuronide [extracellular space] <-> Celecoxib Glucuronide [periplasm]

343. Glucuronate transport in via proton symport Celecoxib Glucuronide, periplasmatic
   Celecoxib Glucuronide [periplasm] + H+ [periplasm] -> Celecoxib Glucuronide [cytosol] + H+ [cytosol]

344. beta-glucuronidase reaction product export Celecoxib, periplasmatic
   Celecoxib [cytosol] -> Celecoxib [periplasm]

345. Celecoxib diffusion extracellular to periplasm
   Celecoxib [extracellular space] <-> Celecoxib [periplasm]

346. beta-glucuronidase reaction product export Clopidogrel Carboxylic Acid, periplasmatic
   Clopidogrel Carboxylic Acid [cytosol] -> Clopidogrel Carboxylic Acid [periplasm]

347. Clopidogrel Carboxylic Acid diffusion extracellular to periplasm
   Clopidogrel Carboxylic Acid [extracellular space] <-> Clopidogrel Carboxylic Acid [periplasm]

348. Clopidogrel Acyl-Beta-D-Glucuronide diffusion extracellular to periplasm
   Clopidogrel Acyl-Beta-D-Glucuronide [extracellular space] <-> Clopidogrel Acyl-Beta-D-Glucuronide [periplasm]

349. Glucuronate transport in via proton symport Clopidogrel Acyl-Beta-D-Glucuronide, periplasmatic
   Clopidogrel Acyl-Beta-D-Glucuronide [periplasm] + H+ [periplasm] -> Clopidogrel Acyl-Beta-D-Glucuronide [cytosol] + H+ [cytosol]

350. Chloride diffusion extracellular to periplasm
   Chloride [extracellular space] <-> Chloride [periplasm]

351. Major Facilitator(MFS) TCDB:2.A.1.14.6, periplasmatic
   Chloride [periplasm] <-> Chloride [cytosol]

352. carbon dioxide diffusion extracellular to periplasm
   CO2 [extracellular space] <-> CO2 [periplasm]

353. CO2 Transporter via Diffusion, periplasmatic
   CO2 [periplasm] <-> CO2 [cytosol]

354. Co2+ diffusion extracellular to periplasm
   Co2+ [extracellular space] <-> Co2+ [periplasm]

355. cobalt transport in/out via permease (no H+), periplasmatic
   Co2+ [cytosol] <-> Co2+ [periplasm]

356. L-Carnitine diffusion extracellular to periplasm
   L-Carnitine [extracellular space] <-> L-Carnitine [periplasm]

357. Carnitine/butyrobetaine antiporter, periplasmatic
   L-Carnitine [periplasm] + gamma-butyrobetaine [cytosol] <-> L-Carnitine [cytosol] + gamma-butyrobetaine [periplasm]

358. gamma-butyrobetaine diffusion extracellular to periplasm
   gamma-butyrobetaine [extracellular space] <-> gamma-butyrobetaine [periplasm]

359. beta-glucuronidase reaction product export cerivastatin-M1, periplasmatic
   cerivastatin-M1 [cytosol] -> cerivastatin-M1 [periplasm]

360. cerivastatin-M1 diffusion extracellular to periplasm
   cerivastatin-M1 [extracellular space] <-> cerivastatin-M1 [periplasm]

361. beta-glucuronidase reaction product export cerivastatin-M23, periplasmatic
   cerivastatin-M23 [cytosol] -> cerivastatin-M23 [periplasm]

362. cerivastatin-M23 diffusion extracellular to periplasm
   cerivastatin-M23 [extracellular space] <-> cerivastatin-M23 [periplasm]

363. cytosine diffusion extracellular to periplasm
   cytosine [extracellular space] <-> cytosine [periplasm]

364. cytosine transport in via proton symport, periplasmatic
   cytosine [periplasm] + H+ [periplasm] -> cytosine [cytosol] + H+ [cytosol]

365. crotonobetaine diffusion extracellular to periplasm
   crotonobetaine [extracellular space] <-> crotonobetaine [periplasm]

366. Crotonobetaine transport, periplasmatic
   crotonobetaine [cytosol] -> crotonobetaine [periplasm]

367. Cu2+ diffusion extracellular to periplasm
   Cu2+ [extracellular space] <-> Cu2+ [periplasm]

368. Copper transport via ABC system, periplasmatic
   ATP [cytosol] + Cu2+ [periplasm] + H2O [cytosol] -> ADP [cytosol] + Cu2+ [cytosol] + H+ [cytosol] + phosphate [cytosol]

369. Copper export via ATPase, periplasmatic
   ATP [cytosol] + Cu2+ [cytosol] + H2O [cytosol] -> ADP [cytosol] + Cu2+ [periplasm] + H+ [cytosol] + phosphate [cytosol]

370. cerivastatin-M1-glucuronide diffusion extracellular to periplasm
   cerivastatin-M1-glucuronide [extracellular space] <-> cerivastatin-M1-glucuronide [periplasm]

371. Glucuronate transport in via proton symport cerivastatin-M1-glucuronide, periplasmatic
   cerivastatin-M1-glucuronide [periplasm] + H+ [periplasm] -> cerivastatin-M1-glucuronide [cytosol] + H+ [cytosol]

372. cerivastatin-M23-glucuronide diffusion extracellular to periplasm
   cerivastatin-M23-glucuronide [extracellular space] <-> cerivastatin-M23-glucuronide [periplasm]

373. Glucuronate transport in via proton symport cerivastatin-M23-glucuronide, periplasmatic
   cerivastatin-M23-glucuronide [periplasm] + H+ [periplasm] -> cerivastatin-M23-glucuronide [cytosol] + H+ [cytosol]

374. Cyanate diffusion extracellular to periplasm
   Cyanate [extracellular space] <-> Cyanate [periplasm]

375. Cyanate transport via proton symport, periplasmatic
   Cyanate [periplasm] + H+ [periplasm] -> Cyanate [cytosol] + H+ [cytosol]

376. Cytidine diffusion extracellular to periplasm
   Cytidine [extracellular space] <-> Cytidine [periplasm]

377. cytidine transport in via proton symport, periplasmatic
   Cytidine [periplasm] + H+ [periplasm] -> Cytidine [cytosol] + H+ [cytosol]

378. Cytidine Transport in via Sodium Symport, periplasmatic
   Cytidine [periplasm] + Sodium [periplasm] -> Cytidine [cytosol] + Sodium [cytosol]

379. Clonazepam diffusion extracellular to periplasm
   Clonazepam [extracellular space] <-> Clonazepam [periplasm]

380. Deaminated Amiodarone Glucuronide (M14) diffusion extracellular to periplasm
   Deaminated Amiodarone Glucuronide (M14) [extracellular space] <-> Deaminated Amiodarone Glucuronide (M14) [periplasm]

381. Glucuronate transport in via proton symport Deaminated Amiodarone Glucuronide (M14), periplasmatic
   Deaminated Amiodarone Glucuronide (M14) [periplasm] + H+ [periplasm] -> Deaminated Amiodarone Glucuronide (M14) [cytosol] + H+ [cytosol]

382. beta-glucuronidase reaction product export Deaminated Amiodarone (M5), periplasmatic
   Deaminated Amiodarone (M5) [cytosol] -> Deaminated Amiodarone (M5) [periplasm]

383. Deaminated Amiodarone (M5) diffusion extracellular to periplasm
   Deaminated Amiodarone (M5) [extracellular space] <-> Deaminated Amiodarone (M5) [periplasm]

384. 2-deoxyadenosine diffusion extracellular to periplasm
   2-deoxyadenosine [extracellular space] <-> 2-deoxyadenosine [periplasm]

385. deoxyadenosine transport in via proton symport reversible, periplasmatic
   2-deoxyadenosine [periplasm] + H+ [periplasm] <-> 2-deoxyadenosine [cytosol] + H+ [cytosol]

386. Diclofenac Acyl Glucuronide diffusion extracellular to periplasm
   Diclofenac Acyl Glucuronide [extracellular space] <-> Diclofenac Acyl Glucuronide [periplasm]

387. Glucuronate transport in via proton symport Diclofenac Acyl Glucuronide, periplasmatic
   Diclofenac Acyl Glucuronide [periplasm] + H+ [periplasm] -> Diclofenac Acyl Glucuronide [cytosol] + H+ [cytosol]

388. beta-glucuronidase reaction product export Diclofenac, periplasmatic
   Diclofenac [cytosol] -> Diclofenac [periplasm]

389. Diclofenac diffusion extracellular to periplasm
   Diclofenac [extracellular space] <-> Diclofenac [periplasm]

390. Deoxycytidine diffusion extracellular to periplasm
   Deoxycytidine [extracellular space] <-> Deoxycytidine [periplasm]

391. deoxycytidine transport in via proton symport reversible, periplasmatic
   Deoxycytidine [periplasm] + H+ [periplasm] <-> Deoxycytidine [cytosol] + H+ [cytosol]

392. Di-N-Desethylamiodarone Glucuronide Conjugate (DDEA_Glc)  diffusion extracellular to periplasm
   Di-N-Desethylamiodarone Glucuronide Conjugate (DDEA_Glc) [extracellular space] <-> Di-N-Desethylamiodarone Glucuronide Conjugate (DDEA_Glc) [periplasm]

393. Glucuronate transport in via proton symport Di-N-Desethylamiodarone Glucuronide Conjugate (DDEA_Glc), periplasmatic
   Di-N-Desethylamiodarone Glucuronide Conjugate (DDEA_Glc) [periplasm] + H+ [periplasm] -> Di-N-Desethylamiodarone Glucuronide Conjugate (DDEA_Glc) [cytosol] + H+ [cytosol]

394. beta-glucuronidase reaction product export Di-N-Desethylamiodarone (DDEA), periplasmatic
   Di-N-Desethylamiodarone (DDEA) [cytosol] -> Di-N-Desethylamiodarone (DDEA) [periplasm]

395. Di-N-Desethylamiodarone (DDEA)  diffusion extracellular to periplasm
   Di-N-Desethylamiodarone (DDEA) [extracellular space] <-> Di-N-Desethylamiodarone (DDEA) [periplasm]

396. Desmethylastemozole Glucuronide diffusion extracellular to periplasm
   Desmethylastemozole Glucuronide [extracellular space] <-> Desmethylastemozole Glucuronide [periplasm]

397. Glucuronate transport in via proton symport Desmethylastemozole Glucuronide, periplasmatic
   Desmethylastemozole Glucuronide [periplasm] + H+ [periplasm] -> Desmethylastemozole Glucuronide [cytosol] + H+ [cytosol]

398. beta-glucuronidase reaction product export Desmethylastemizole, periplasmatic
   Desmethylastemizole [cytosol] -> Desmethylastemizole [periplasm]

399. Desmethylastemizole diffusion extracellular to periplasm
   Desmethylastemizole [extracellular space] <-> Desmethylastemizole [periplasm]

400. Gemcitabine diffusion extracellular to periplasm
   Gemcitabine [extracellular space] <-> Gemcitabine [periplasm]

401. Cytidine Deaminase (Gemcitabine), periplasmatic
   Gemcitabine + H2O + H+ -> 2,2-Difluorodeoxyuridine + Ammonium  (periplasm)

402. 2,2-Difluorodeoxyuridine diffusion extracellular to periplasm
   2,2-Difluorodeoxyuridine [extracellular space] <-> 2,2-Difluorodeoxyuridine [periplasm]

403. Deoxyguanosine diffusion extracellular to periplasm
   Deoxyguanosine [extracellular space] <-> Deoxyguanosine [periplasm]

404. deoxyguanosine transport in via proton symport, periplasmatic
   Deoxyguanosine [periplasm] + H+ [periplasm] -> Deoxyguanosine [cytosol] + H+ [cytosol]

405. 2,3-dihydroxicinnamic acid diffusion extracellular to periplasm
   2,3-dihydroxicinnamic acid [extracellular space] <-> 2,3-dihydroxicinnamic acid [periplasm]

406. 2,3-dihydroxicinnamic acid transport in via proton symport reversible, periplasmatic
   2,3-dihydroxicinnamic acid [periplasm] + H+ [periplasm] <-> 2,3-dihydroxicinnamic acid [cytosol] + H+ [cytosol]

407. 3-(2,3-Dihydroxyphenyl)propanoate diffusion extracellular to periplasm
   3-(2,3-Dihydroxyphenyl)propanoate [extracellular space] <-> 3-(2,3-Dihydroxyphenyl)propanoate [periplasm]

408. 3-(2,3-Dihydroxyphenyl)propanoate transport in via proton symport reversible, periplasmatic
   3-(2,3-Dihydroxyphenyl)propanoate [periplasm] + H+ [periplasm] <-> 3-(2,3-Dihydroxyphenyl)propanoate [cytosol] + H+ [cytosol]

409. Digoxin 16-Glucuronide diffusion extracellular to periplasm
   Digoxin 16-Glucuronide [extracellular space] <-> Digoxin 16-Glucuronide [periplasm]

410. Glucuronate transport in via proton symport Digoxin 16-Glucuronide, periplasmatic
   Digoxin 16-Glucuronide [periplasm] + H+ [periplasm] -> Digoxin 16-Glucuronide [cytosol] + H+ [cytosol]

411. beta-glucuronidase reaction product export Digoxin, periplasmatic
   Digoxin [cytosol] -> Digoxin [periplasm]

412. Digoxin diffusion extracellular to periplasm
   Digoxin [extracellular space] <-> Digoxin [periplasm]

413. Deoxyinosine diffusion extracellular to periplasm
   Deoxyinosine [extracellular space] <-> Deoxyinosine [periplasm]

414. deoxyinosine transport in via proton symport, periplasmatic
   Deoxyinosine [periplasm] + H+ [periplasm] -> Deoxyinosine [cytosol] + H+ [cytosol]

415. Deleobuvir Glucuronide diffusion extracellular to periplasm
   Deleobuvir Glucuronide [extracellular space] <-> Deleobuvir Glucuronide [periplasm]

416. Glucuronate transport in via proton symport Deleobuvir Glucuronide, periplasmatic
   Deleobuvir Glucuronide [periplasm] + H+ [periplasm] -> Deleobuvir Glucuronide [cytosol] + H+ [cytosol]

417. beta-glucuronidase reaction product export Deleobuvir, periplasmatic
   Deleobuvir [cytosol] -> Deleobuvir [periplasm]

418. Deleobuvir diffusion extracellular to periplasm
   Deleobuvir [extracellular space] <-> Deleobuvir [periplasm]

419. Dimethylamine diffusion extracellular to periplasm
   Dimethylamine [extracellular space] <-> Dimethylamine [periplasm]

420. Dimethylamine transport via proton symport, reversible, periplasmatic
   Dimethylamine [periplasm] + H+ [periplasm] <-> Dimethylamine [cytosol] + H+ [cytosol]

421. Dimethyl sulfoxide diffusion extracellular to periplasm
   Dimethyl sulfoxide [extracellular space] <-> Dimethyl sulfoxide [periplasm]

422. Dimethyl sulfide diffusion extracellular to periplasm
   Dimethyl sulfide [extracellular space] <-> Dimethyl sulfide [periplasm]

423. beta-glucuronidase reaction product export 5-O-Desmethyl Donepezil, periplasmatic
   5-O-Desmethyl Donepezil [cytosol] -> 5-O-Desmethyl Donepezil [periplasm]

424. 5-O-Desmethyl Donepezil diffusion extracellular to periplasm
   5-O-Desmethyl Donepezil [extracellular space] <-> 5-O-Desmethyl Donepezil [periplasm]

425. beta-glucuronidase reaction product export 6-O-Desmethyldonepezil, periplasmatic
   6-O-Desmethyldonepezil [cytosol] -> 6-O-Desmethyldonepezil [periplasm]

426. 6-O-Desmethyldonepezil diffusion extracellular to periplasm
   6-O-Desmethyldonepezil [extracellular space] <-> 6-O-Desmethyldonepezil [periplasm]

427. Donepezil Metabolite M11 diffusion extracellular to periplasm
   Donepezil Metabolite M11 [extracellular space] <-> Donepezil Metabolite M11 [periplasm]

428. Glucuronate transport in via proton symport Donepezil Metabolite M11, periplasmatic
   Donepezil Metabolite M11 [periplasm] + H+ [periplasm] -> Donepezil Metabolite M11 [cytosol] + H+ [cytosol]

429. Donepezil Metabolite M12 diffusion extracellular to periplasm
   Donepezil Metabolite M12 [extracellular space] <-> Donepezil Metabolite M12 [periplasm]

430. Glucuronate transport in via proton symport Donepezil Metabolite M12, periplasmatic
   Donepezil Metabolite M12 [periplasm] + H+ [periplasm] -> Donepezil Metabolite M12 [cytosol] + H+ [cytosol]

431. Donepezil Metabolite M13 diffusion extracellular to periplasm
   Donepezil Metabolite M13 [extracellular space] <-> Donepezil Metabolite M13 [periplasm]

432. Glucuronate transport in via proton symport Donepezil Metabolite M13, periplasmatic
   Donepezil Metabolite M13 [periplasm] + H+ [periplasm] -> Donepezil Metabolite M13 [cytosol] + H+ [cytosol]

433. Donepezil Metabolite M14 diffusion extracellular to periplasm
   Donepezil Metabolite M14 [extracellular space] <-> Donepezil Metabolite M14 [periplasm]

434. Glucuronate transport in via proton symport Donepezil Metabolite M14, periplasmatic
   Donepezil Metabolite M14 [periplasm] + H+ [periplasm] -> Donepezil Metabolite M14 [cytosol] + H+ [cytosol]

435. beta-glucuronidase reaction product export Donepezil Metabolite M9, periplasmatic
   Donepezil Metabolite M9 [cytosol] -> Donepezil Metabolite M9 [periplasm]

436. Donepezil Metabolite M9 diffusion extracellular to periplasm
   Donepezil Metabolite M9 [extracellular space] <-> Donepezil Metabolite M9 [periplasm]

437. Etravarine Dihydroxylated Glucuronide diffusion extracellular to periplasm
   Etravarine Dihydroxylated Glucuronide [extracellular space] <-> Etravarine Dihydroxylated Glucuronide [periplasm]

438. Glucuronate transport in via proton symport Etravarine Dihydroxylated Glucuronide, periplasmatic
   Etravarine Dihydroxylated Glucuronide [periplasm] + H+ [periplasm] -> Etravarine Dihydroxylated Glucuronide [cytosol] + H+ [cytosol]

439. beta-glucuronidase reaction product export Etravarine Dihydroxylated (M4  M5  M6), periplasmatic
   Etravarine Dihydroxylated (M4, M5, M6) [cytosol] -> Etravarine Dihydroxylated (M4, M5, M6) [periplasm]

440. Etravarine Dihydroxylated (M4, M5, M6) diffusion extracellular to periplasm
   Etravarine Dihydroxylated (M4, M5, M6) [extracellular space] <-> Etravarine Dihydroxylated (M4, M5, M6) [periplasm]

441. Dihydroxyvoriconazole Glucuronide diffusion extracellular to periplasm
   Dihydroxyvoriconazole Glucuronide [extracellular space] <-> Dihydroxyvoriconazole Glucuronide [periplasm]

442. Glucuronate transport in via proton symport Dihydroxyvoriconazole Glucuronide, periplasmatic
   Dihydroxyvoriconazole Glucuronide [periplasm] + H+ [periplasm] -> Dihydroxyvoriconazole Glucuronide [cytosol] + H+ [cytosol]